A KEGG organism pathway
Organism: Flavobacteriaceae bacterium 3519-10 (Prokaryotes > Bacteria > Bacteroidota > unclassified Flavobacteriaceae)
The steps and any description are KEGG's general ones. This genome's genes are matched to them by orthology.

[Reaction sequence 1 (genes listed for only part of it)]
(1) Propanoyl-CoA => (S)-Methylmalonyl-CoA. Reaction R01859. No gene is listed for this step.
(2) (S)-Methylmalonyl-CoA <=> (R)-Methylmalonyl-CoA. (R)-Methylmalonyl-CoA <=> (S)-Methylmalonyl-CoA (R02765, EC 5.1.99.1). Catalysed by methylmalonyl-CoA/ethylmalonyl-CoA epimerase: FIC_01647.
(3) (R)-Methylmalonyl-CoA <=> Succinyl-CoA (R00833, EC 5.4.99.2). Catalysed by methylmalonyl-CoA mutase: FIC_00055, FIC_00955.

[Further reactions]
  (Z)-But-2-ene-1,2,3-tricarboxylate <=> (2S,3R)-3-Hydroxybutane-1,2,3-tricarboxylate. (2S,3R)-3-Hydroxybutane-1,2,3-tricarboxylate <=> (Z)-But-2-ene-1,2,3-tricarboxylate + H2O (R04425, EC 4.2.1.99). Catalysed by aconitate hydratase A / 2-methylisocitrate dehydratase: FIC_00162.
  (2S,3R)-3-Hydroxybutane-1,2,3-tricarboxylate <=> Succinate. (2S,3R)-3-Hydroxybutane-1,2,3-tricarboxylate <=> Pyruvate + Succinate (R00409, EC 4.1.3.30). Catalysed by isocitrate/methylisocitrate lyase: FIC_00669.
  Propanoyl-CoA <=> Propionyladenylate. Propionyladenylate + CoA <=> AMP + Propanoyl-CoA (R00926, EC 6.2.1.1, 6.2.1.17). Catalysed by acetyl-CoA synthetase: FIC_01006; propionyl-CoA synthetase: FIC_01007.
  Propionyladenylate <=> Propanoate. ATP + Propanoate <=> Diphosphate + Propionyladenylate (R01354, EC 6.2.1.1, 6.2.1.17). Catalysed by acetyl-CoA synthetase: FIC_01006; propionyl-CoA synthetase: FIC_01007.
  Thiamin diphosphate + 2-Oxobutanoate => 2-(alpha-Hydroxypropyl)thiamine diphosphate. 2-Oxobutanoate + Thiamin diphosphate <=> 2-(alpha-Hydroxypropyl)thiamine diphosphate + CO2 (R10996, EC 1.2.4.4). Catalysed by 2-oxoisovalerate dehydrogenase E1 component: FIC_01383.
  2-(alpha-Hydroxypropyl)thiamine diphosphate + Enzyme N6-(lipoyl)lysine <=> Enzyme N6-(S-propyldihydrolipoyl)lysine + Thiamin diphosphate (R10997, EC 1.2.4.4). Catalysed by 2-oxoisovalerate dehydrogenase E1 component: FIC_01383.
  Enzyme N6-(dihydrolipoyl)lysine => Enzyme N6-(lipoyl)lysine. Enzyme N6-(dihydrolipoyl)lysine + NAD+ <=> Enzyme N6-(lipoyl)lysine + NADH + H+ (R07618, EC 1.8.1.4). Catalysed by dihydrolipoyl dehydrogenase: FIC_01048, FIC_01592.
  Acetyl-CoA => Malonyl-CoA. ATP + Acetyl-CoA + HCO3- <=> ADP + Orthophosphate + Malonyl-CoA (R00742, EC 6.4.1.2). Catalysed by acetyl-CoA carboxylase, biotin carboxylase subunit: FIC_02152; acetyl-CoA carboxylase carboxyl transferase subunit alpha: FIC_02144; acetyl-CoA carboxylase carboxyl transferase subunit beta: FIC_02495; acetyl-CoA carboxylase biotin carboxyl carrier protein: FIC_02153.
  Succinate <=> Succinyl-CoA. ATP + Succinate + CoA <=> ADP + Orthophosphate + Succinyl-CoA (R00405, EC 6.2.1.5). Catalysed by succinyl-CoA synthetase alpha subunit: FIC_01908; succinyl-CoA synthetase beta subunit: FIC_02276.

[Compounds on the reference map, across all species]
Acetyl-CoA; Succinate; Thiamin diphosphate; Malonyl-CoA; Succinyl-CoA; beta-Alanine; Propanoyl-CoA; 2-Oxobutanoate; Glycerone phosphate; Propanoate; (S)-Lactate; 3-Oxopropanoate; (S)-Lactaldehyde; Propanal; Acrylic acid; Methylglyoxal; Propane-1,2-diol; (S)-Methylmalonyl-CoA; Propynoate; Lactoyl-CoA; Propenoyl-CoA; 3-Hydroxypropanoate; (R)-Methylmalonyl-CoA; Methylmalonate; 2-Methylcitrate; beta-Alanyl-CoA; Propanoyl phosphate; (Z)-But-2-ene-1,2,3-tricarboxylate; (2S,3R)-3-Hydroxybutane-1,2,3-tricarboxylate; Hydroxyacetone; 3-Hydroxypropionyl-CoA; Propane-1-ol; Propionyladenylate; 2-Hydroxybutanoic acid; 3-Oxopropionyl-CoA; (S)-Methylmalonate semialdehyde; Enzyme N6-(lipoyl)lysine; Enzyme N6-(dihydrolipoyl)lysine; 2-(alpha-Hydroxypropyl)thiamine diphosphate; Enzyme N6-(S-propyldihydrolipoyl)lysine; 2-Methyl-trans-aconitate

Name of this pathway: Propanoate metabolism - Flavobacteriaceae bacterium 3519-10
KEGG pathway fba00640
Class: Metabolism > Carbohydrate metabolism

[Related pathways]
  Glycolysis / Gluconeogenesis; Citrate cycle (TCA cycle); Glycine, serine and threonine metabolism; Cysteine and methionine metabolism; Valine, leucine and isoleucine degradation; beta-Alanine metabolism; Pyruvate metabolism; Pantothenate and CoA biosynthesis
